AGORA2 Escherichia coli DEC5E: N-glycan degradation
Organism: Escherichia coli DEC5E
8 reactions and 8 genes.

reaction | equation | compartment | EC | gene rule | PMID
ANANBGANANT: CMP-N-acetylneuraminate:alpha-N-acetylneuraminyl-2,3-beta-D-galactoside alpha-2,8-N-acetylneuraminyltransferase | CMP-N-acetyl-beta-neuraminate(2-) + alpha-N-acetylneuraminosyl-(2->3)-beta-D-galactosyl-(1->4)-beta-D-glucosylceramide(1-) <-> CMP + GD3 + H+ | cytosol | - | BC00_RS24480 or WP_000347215.1 | -
ANANGAANT: CMP-N-acetylneuraminate:alpha-N-acetylneuraminyl-2,3-beta-D-galactoside alpha-2,8-N-acetylneuraminyltransferase | alpha-N-Acetylneuraminyl-2,3-beta-D-galactosyl-R + CMP-N-acetyl-beta-neuraminate(2-) <-> alpha-N-Acetylneuraminyl-2,8-alpha-N-acetylneuraminyl-2,3-beta-D- galactosyl-R + CMP + H+ | cytosol | - | BC00_RS24480 or WP_000347215.1 | -
ANH: Acylneuraminyl hydrolase | N-acetylneuraminate + GT1b <-> GQ1 + H2O | cytosol | - | WP_000871482.1 | -
ANMNLH: Acylneuraminyl hydrolase | N-acetylneuraminate + D-galactosyl-N-acylsphingosine + H+ <-> N-Acetylneuraminyl-Galactosylceramide + H2O | cytosol | - | WP_000871482.1 | -
BGALPPH: beta-L-galactose-1-phosphate phosphohydrolase | D-galactopyranose 1-phosphate + H2O <-> L-Galactose + phosphate | cytosol | - | WP_001302045.1 | -
DCLMPDOH: Dolichyl-beta-D-mannosyl-phosphate dolichylphosphohydrolase | Dolichyl phosphate D-mannose, human liver homolog + 10 H2O <-> dolichyl phosphate(2-) + 10 H+ + 10 D-Mannose | cytosol | - | WP_001302384.1 | -
GAGDGGCGH: D-Galactosyl-N-acetyl-D-galactosaminyl-(N-acetylneuraminyl)-D- galactosyl-D-glucosylceramide galactohydrolase | ganglioside GM1 + H2O <-> N-Acetyl-D-galactosaminyl-1,4-beta-N-acetylneuraminyl-2,3-alpha-D- galactosyl-1,4-beta-D-glucosylceramide + D-Galactose | cytosol | - | BC00_RS24870 | -
GALGGT: UDP-alpha-D-galactose:D-galactosyl-(1->4)-beta-D-glucosyl-R 3-beta-galactosyltransferase | D-Galactosyl-1,4-beta-D-glucosyl-R + UDP-D-galactose(2-) <-> D-Galactosyl-1,3-beta-D-galactosyl-1,4-beta-D-glucosyl-R + H+ + UDP | cytosol | - | WP_000139681.1 or BC00_RS00880 | -